Tepidimicrobiaceae_MAG_03_testmultiplegenomes (TheMEMOLab/SalmonMicrobialGenomeAtlas_SMGA): Methane metabolism
Organism: an organism or community that the file does not name
4 reactions and 3 genes.
The model file names no subsystems; reactions are grouped by the subsystem or pathway that their identifiers have in BiGG, VMH, KEGG or MetaCyc, so a group may be only a fragment of its pathway.

reaction | equation | compartment | EC | gene rule | PMID
R_rxn04791: S hydroxymethylglutathione synthase | Reduced glutathione + Formaldehyde <=> Hydroxymethylglutathione | cytosol | 4.4.1.22 | unknown gene | -
R_rxn00545: ATP D fructose 6 phosphate 1 phosphotransferase | ATP + D-Fructose 6-phosphate => H+ + ADP + D-Fructose 1,6-bisphosphate | cytosol | 2.7.1.11 | Tepidimicrobiaceae_MAG_03__testmultiplegenomes.RAST.CDS.1650 | -
R_rxn00549: D Fructose 1 6 bisphosphate 1 phosphohydrolase | H2O + D-Fructose 1,6-bisphosphate => Phosphate + D-Fructose 6-phosphate | cytosol | 3.1.3.11 | Tepidimicrobiaceae_MAG_03__testmultiplegenomes.RAST.CDS.130 | -
R_rxn00786: D fructose 1 6 bisphosphate D glyceraldehyde 3 phosphate lyase glycerone phosphate forming | D-Fructose 1,6-bisphosphate <=> Dihydroxyacetone phosphate + Glyceraldehyde 3-phosphate | cytosol | 4.1.2.13 | Tepidimicrobiaceae_MAG_03__testmultiplegenomes.RAST.CDS.293 | -

Genes: Tepidimicrobiaceae_MAG_03__testmultiplegenomes.RAST.CDS.1650, Tepidimicrobiaceae_MAG_03__testmultiplegenomes.RAST.CDS.130, Tepidimicrobiaceae_MAG_03__testmultiplegenomes.RAST.CDS.293